Carotenoid biosynthesis in Bacteroidales bacterium UBA1745
Subsystem of 1950427.0 (lanl/friendlyNets), a genome-scale metabolic model of Bacteroidales bacterium UBA1745. It holds 3 reactions and 1 gene.
The model file names no subsystems; reactions are grouped by the subsystem or pathway that their identifiers have in BiGG, VMH, KEGG or MetaCyc, so a group may be only a fragment of its pathway.

reaction | equation | compartment | EC | gene rule | PMID
Geranylgeranyl-diphosphate:geranylgeranyl-diphosphate geranylgeranyltransferase | 2 Geranylgeranyl diphosphate -> PPi + H+ + Prephytoene diphosphate | cytosol | 2.5.1.32, 2.5.1.99 | MDA3821749.1 | -
prephytoene diphosphate:geranylgeranyl-diphosphate geranylgeranyltransferase | Prephytoene diphosphate -> 15-cis-Phytoene + PPi + H+ | cytosol | 2.5.1.32 | MDA3821749.1 | -
prephytoene diphosphate:geranylgeranyl-diphosphate geranylgeranyltransferase | Prephytoene diphosphate -> Phytoene + PPi + H+ | cytosol | 2.5.1.32 | MDA3821749.1 | -